A KEGG organism pathway
Organism: Methyloligella sp. GL2 (Prokaryotes > Bacteria > Alphaproteobacteria > Methyloligella) (part 4 of 7)
Projected from a reference pathway through KEGG orthologs, so not all of it need apply to this organism.

Reaction sequence 55 (genes listed for only part of it)
2) Pyruvate <=> Phosphoenolpyruvate. ATP + Pyruvate + H2O <=> AMP + Phosphoenolpyruvate + Orthophosphate (R00199, EC 2.7.9.2). Catalysed by pyruvate, water dikinase: ppsA (HT051_12005). Alternatively: ATP + Pyruvate + Orthophosphate <=> AMP + Phosphoenolpyruvate + Diphosphate (R00206, EC 2.7.9.1). Catalysed by pyruvate, orthophosphate dikinase: HT051_12275, HT051_13010.
3) Phosphoenolpyruvate <=> Oxaloacetate. Reaction R00345 (HT051_02840, HT051_06790), as in step 6 of reaction sequence 12.
4) Oxaloacetate <=> (S)-Malate. Reaction R00342 (mdh), as in step 10 of reaction sequence 3.
5) (S)-Malate <=> Fumarate. Reaction R01082 (fumC), as in step 9 of reaction sequence 3.
6) Fumarate <=> Succinate. Reaction R02164 (HT051_02310, HT051_02305, sdhC, sdhD), as in step 8 of reaction sequence 3.
7) Succinate <=> Succinyl-CoA. Reaction R00405 (sucD, sucC), as in step 7 of reaction sequence 3.
8) Succinyl-CoA <=> 2-Oxoglutarate. Reaction R01197. No gene is listed for this step.
9) 2-Oxoglutarate <=> Isocitrate. Reaction R00267 (HT051_10630), as in step 3 of reaction sequence 3.
10) Isocitrate <=> cis-Aconitate. Reaction R01900 (acnA), as in step 2 of reaction sequence 3.
11) cis-Aconitate <=> Citrate. Reaction R01325 (acnA), as in step 2 of reaction sequence 3.
12) Citrate <=> (3S)-Citryl-CoA. Reaction R01322. No gene is listed for this step.
13) (3S)-Citryl-CoA <=> Oxaloacetate + Acetyl-CoA. Reaction R00354. No gene is listed for this step.

Reaction sequence 56 (genes listed for only part of it)
1) UDP-N-acetyl-alpha-D-glucosamine <=> UDP-3-O-(3-hydroxytetradecanoyl)-N-acetylglucosamine. (3R)-3-Hydroxytetradecanoyl-[acyl-carrier protein] + UDP-N-acetyl-alpha-D-glucosamine <=> Acyl-carrier protein + UDP-3-O-(3-hydroxytetradecanoyl)-N-acetylglucosamine (R04567, EC 2.3.1.129). Catalysed by UDP-N-acetylglucosamine acyltransferase: lpxA (HT051_08685).
2) UDP-3-O-(3-hydroxytetradecanoyl)-N-acetylglucosamine <=> UDP-3-O-(3-hydroxytetradecanoyl)-D-glucosamine. UDP-3-O-(3-hydroxytetradecanoyl)-N-acetylglucosamine + H2O <=> UDP-3-O-(3-hydroxytetradecanoyl)-D-glucosamine + Acetate (R04587, EC 3.5.1.108). Catalysed by UDP-3-O-[3-hydroxymyristoyl] N-acetylglucosamine deacetylase: HT051_11350.
3) UDP-3-O-(3-hydroxytetradecanoyl)-D-glucosamine <=> UDP-2,3-bis(3-hydroxytetradecanoyl)glucosamine. UDP-3-O-(3-hydroxytetradecanoyl)-D-glucosamine + (3R)-3-Hydroxytetradecanoyl-[acyl-carrier protein] <=> UDP-2,3-bis(3-hydroxytetradecanoyl)glucosamine + Acyl-carrier protein (R04550, EC 2.3.1.191). Catalysed by UDP-3-O-[3-hydroxymyristoyl] glucosamine N-acyltransferase: lpxD (HT051_08695).
4) UDP-2,3-bis(3-hydroxytetradecanoyl)glucosamine <=> Lipid X. UDP-2,3-bis(3-hydroxytetradecanoyl)glucosamine + H2O <=> UMP + Lipid X (R04549, EC 3.6.1.54). Catalysed by UDP-2,3-diacylglucosamine hydrolase: lpxI (HT051_08680).
5) UDP-2,3-bis(3-hydroxytetradecanoyl)glucosamine + Lipid X <=> Lipid A disaccharide. UDP-2,3-bis(3-hydroxytetradecanoyl)glucosamine + Lipid X <=> UDP + Lipid A disaccharide (R04606, EC 2.4.1.182). Catalysed by lipid-A-disaccharide synthase: lpxB (HT051_08675).
6) Lipid A disaccharide <=> 2,3,2'3'-Tetrakis(3-hydroxytetradecanoyl)-D-glucosaminyl-1,6-beta-D-glucosamine 1,4'-bisphosphate. ATP + Lipid A disaccharide <=> ADP + 2,3,2'3'-Tetrakis(3-hydroxytetradecanoyl)-D-glucosaminyl-1,6-beta-D-glucosamine 1,4'-bisphosphate (R04657, EC 2.7.1.130). Catalysed by tetraacyldisaccharide 4'-kinase: HT051_13355.
7) 2,3,2'3'-Tetrakis(3-hydroxytetradecanoyl)-D-glucosaminyl-1,6-beta-D-glucosamine 1,4'-bisphosphate <=> 3-Deoxy-D-manno-octulosonyl-lipid IV(A). 2,3,2'3'-Tetrakis(3-hydroxytetradecanoyl)-D-glucosaminyl-1,6-beta-D-glucosamine 1,4'-bisphosphate + CMP-3-deoxy-D-manno-octulosonate <=> 3-Deoxy-D-manno-octulosonyl-lipid IV(A) + CMP (R04658, EC 2.4.99.12). Catalysed by 3-deoxy-D-manno-octulosonic-acid transferase: HT051_13350.
8) 3-Deoxy-D-manno-octulosonyl-lipid IV(A) <=> KDO2-lipid IVA. 3-Deoxy-D-manno-octulosonyl-lipid IV(A) + CMP-3-deoxy-D-manno-octulosonate <=> KDO2-lipid IVA + CMP (R05074, EC 2.4.99.13). Catalysed by 3-deoxy-D-manno-octulosonic-acid transferase: HT051_13350.
9) KDO2-lipid IVA <=> Lauroyl-KDO2-lipid IV(A). Dodecanoyl-[acyl-carrier protein] + KDO2-lipid IVA <=> Lauroyl-KDO2-lipid IV(A) + Acyl-carrier protein (R05146, EC 2.3.1.241). Catalysed by Kdo2-lipid IVA lauroyltransferase/acyltransferase: HT051_09505.
10) Lauroyl-KDO2-lipid IV(A) <=> KDO2-lipid A. Reaction R05075. No gene is listed for this step.

Reaction sequence 57 (genes listed for only part of it)
1) GTP <=> 2,5-Diamino-6-(5-phospho-D-ribosylamino)pyrimidin-4(3H)-one. GTP + 4 H2O <=> Formate + 2,5-Diamino-6-(5-phospho-D-ribosylamino)pyrimidin-4(3H)-one + 2 Orthophosphate (R00425, EC 3.5.4.25). Catalysed by 3,4-dihydroxy 2-butanone 4-phosphate synthase / GTP cyclohydrolase II: ribB (HT051_09150).
2) 2,5-Diamino-6-(5-phospho-D-ribosylamino)pyrimidin-4(3H)-one <=> 5-Amino-6-(5'-phosphoribosylamino)uracil. 2,5-Diamino-6-(5-phospho-D-ribosylamino)pyrimidin-4(3H)-one + H2O <=> 5-Amino-6-(5'-phosphoribosylamino)uracil + Ammonia (R03459, EC 3.5.4.26). Catalysed by diaminohydroxyphosphoribosylaminopyrimidine deaminase / 5-amino-6-(5-phosphoribosylamino)uracil reductase: ribD (HT051_03980), ribD (HT051_09160).
3) 5-Amino-6-(5'-phosphoribosylamino)uracil <=> 5-Amino-6-(5'-phospho-D-ribitylamino)uracil. 5-Amino-6-(5'-phospho-D-ribitylamino)uracil + NADP+ <=> 5-Amino-6-(5'-phosphoribosylamino)uracil + NADPH + H+ (R03458, EC 1.1.1.193). Catalysed by diaminohydroxyphosphoribosylaminopyrimidine deaminase / 5-amino-6-(5-phosphoribosylamino)uracil reductase: ribD.
4) 5-Amino-6-(5'-phospho-D-ribitylamino)uracil <=> 5-Amino-6-(1-D-ribitylamino)uracil. Reaction R07280. No gene is listed for this step.
5) New starting compound: D-Ribulose 5-phosphate <=> L-3,4-Dihydroxybutan-2-one 4-phosphate. D-Ribulose 5-phosphate <=> L-3,4-Dihydroxybutan-2-one 4-phosphate + Formate (R07281, EC 4.1.99.12). Catalysed by 3,4-dihydroxy 2-butanone 4-phosphate synthase / GTP cyclohydrolase II: ribB.
6) 5-Amino-6-(1-D-ribitylamino)uracil + L-3,4-Dihydroxybutan-2-one 4-phosphate <=> 6,7-Dimethyl-8-(D-ribityl)lumazine. 5-Amino-6-(1-D-ribitylamino)uracil + L-3,4-Dihydroxybutan-2-one 4-phosphate <=> 6,7-Dimethyl-8-(D-ribityl)lumazine + 2 H2O + Orthophosphate (R04457, EC 2.5.1.78). Catalysed by 6,7-dimethyl-8-ribityllumazine synthase: ribH (HT051_09145), HT051_09360.
7) 6,7-Dimethyl-8-(D-ribityl)lumazine <=> Riboflavin. 2 6,7-Dimethyl-8-(D-ribityl)lumazine <=> Riboflavin + 5-Amino-6-(1-D-ribitylamino)uracil (R00066, EC 2.5.1.9). Catalysed by riboflavin synthase: HT051_09155.
8) Riboflavin <=> FMN. ATP + Riboflavin <=> ADP + FMN (R00549, EC 2.7.1.26). Catalysed by riboflavin kinase / FMN adenylyltransferase: HT051_13450.
9) FMN <=> FAD. ATP + FMN <=> Diphosphate + FAD (R00161, EC 2.7.7.2). Catalysed by riboflavin kinase / FMN adenylyltransferase: HT051_13450.

Reaction sequence 58
1) ADP <=> dADP. dADP + Thioredoxin disulfide + H2O <=> Thioredoxin + ADP (R02017, EC 1.17.4.1). Catalysed by ribonucleoside-diphosphate reductase alpha chain: HT051_10415.
2) dADP <=> dATP. ATP + dADP <=> ADP + dATP (R01137, EC 2.7.4.6). Catalysed by nucleoside-diphosphate kinase: ndk.
3) New starting compound: GDP <=> dGDP. dGDP + Thioredoxin disulfide + H2O <=> GDP + Thioredoxin (R02019, EC 1.17.4.1). Catalysed by ribonucleoside-diphosphate reductase alpha chain: HT051_10415.
4) dGDP <=> dGTP. ATP + dGDP <=> ADP + dGTP (R01857, EC 2.7.4.6). Catalysed by nucleoside-diphosphate kinase: ndk.
5) New starting compound: CDP <=> dCDP. dCDP + Thioredoxin disulfide + H2O <=> Thioredoxin + CDP (R02024, EC 1.17.4.1). Catalysed by ribonucleoside-diphosphate reductase alpha chain: HT051_10415.
6) dCDP <=> dCTP. ATP + dCDP <=> ADP + dCTP (R02326, EC 2.7.4.6). Catalysed by nucleoside-diphosphate kinase: ndk.
7) New starting compound: UDP <=> dUDP. dUDP + Thioredoxin disulfide + H2O <=> Thioredoxin + UDP (R02018, EC 1.17.4.1). Catalysed by ribonucleoside-diphosphate reductase alpha chain: HT051_10415.
8) dUDP <=> dUTP. ATP + dUDP <=> ADP + dUTP (R02331, EC 2.7.4.6). Catalysed by nucleoside-diphosphate kinase: ndk.

Reaction sequence 59 (genes listed for only part of it)
1) L-Aspartate <=> 4-Phospho-L-aspartate. Reaction R00480 (HT051_00280, HT051_03490), as in step 1 of reaction sequence 9.
2) 4-Phospho-L-aspartate <=> L-Aspartate 4-semialdehyde. Reaction R02291 (HT051_02370), as in step 2 of reaction sequence 9.
3) L-Aspartate 4-semialdehyde <=> L-Homoserine. Reaction R01773 (HT051_08985), as in step 3 of reaction sequence 19. Alternatively: Reaction R01775 (HT051_08985), as in step 3 of reaction sequence 19.
4) L-Homoserine <=> O-Succinyl-L-homoserine. Succinyl-CoA + L-Homoserine <=> CoA + O-Succinyl-L-homoserine (R01777, EC 2.3.1.46). Catalysed by homoserine O-acetyltransferase/O-succinyltransferase: HT051_02710, HT051_04165.
5) O-Succinyl-L-homoserine <=> L-Cystathionine. Reaction R03260. No gene is listed for this step.
6) From the product of step 3: L-Homoserine <=> O-Phospho-L-homoserine. Reaction R01771 (thrB), as in step 4 of reaction sequence 19.
7) O-Phospho-L-homoserine <=> L-Cystathionine. Reaction R13363. No gene is listed for this step.
8) L-Cystathionine <=> L-Homocysteine. L-Cystathionine + H2O <=> L-Homocysteine + Ammonia + Pyruvate (R01286, EC 4.4.1.13). Catalysed by cysteine-S-conjugate beta-lyase: metC (HT051_08920).
9) L-Homocysteine <=> L-Methionine. 5-Methyltetrahydrofolate + L-Homocysteine <=> Tetrahydrofolate + L-Methionine (R00946, EC 2.1.1.13). Catalysed by 5-methyltetrahydrofolate--homocysteine methyltransferase: metH (HT051_11530), HT051_11540.

Reaction sequence 60 (genes listed for only part of it)
1) L-Glutamate <=> L-Glutamyl-tRNA(Glu). tRNA(Glu) + L-Glutamate + ATP <=> L-Glutamyl-tRNA(Glu) + Diphosphate + AMP (R05578, EC 6.1.1.17). Catalysed by glutamyl-tRNA synthetase: HT051_06845, HT051_08665.
2) L-Glutamyl-tRNA(Glu) <=> (S)-4-Amino-5-oxopentanoate. Reaction R04109. No gene is listed for this step.
3) (S)-4-Amino-5-oxopentanoate <=> 5-Aminolevulinate. Reaction R02272. No gene is listed for this step.
4) 5-Aminolevulinate <=> Porphobilinogen. 2 5-Aminolevulinate <=> Porphobilinogen + 2 H2O (R00036, EC 4.2.1.24). Catalysed by porphobilinogen synthase: hemB (HT051_09200).
5) Porphobilinogen <=> Hydroxymethylbilane. 4 Porphobilinogen + H2O <=> Hydroxymethylbilane + 4 Ammonia (R00084, EC 2.5.1.61). Catalysed by hydroxymethylbilane synthase: hemC (HT051_01165).
6) Hydroxymethylbilane <=> Uroporphyrinogen III. Hydroxymethylbilane <=> Uroporphyrinogen III + H2O (R03165, EC 4.2.1.75). Catalysed by uroporphyrinogen-III synthase: HT051_01160.
7) Uroporphyrinogen III <=> Coproporphyrinogen III. Uroporphyrinogen III <=> Coproporphyrinogen III + 4 CO2 (R03197, EC 4.1.1.37). Catalysed by uroporphyrinogen decarboxylase: HT051_01685.
8) Coproporphyrinogen III <=> Protoporphyrinogen IX. Coproporphyrinogen III + Oxygen <=> Protoporphyrinogen IX + 2 CO2 + 2 H2O (R03220, EC 1.3.3.3). Catalysed by coproporphyrinogen III oxidase: hemF (HT051_05840).
9) Protoporphyrinogen IX <=> Protoporphyrin. Protoporphyrinogen IX + 3 Acceptor <=> Protoporphyrin + 3 Reduced acceptor (R12605, EC 1.3.99.-). Catalysed by protoporphyrinogen IX oxidase: hemJ (HT051_01680).
10) Protoporphyrin <=> Heme. Protoporphyrin + Fe2+ <=> Heme + 2 H+ (R00310, EC 4.98.1.1). Catalysed by protoporphyrin/coproporphyrin ferrochelatase: HT051_04370.

Reaction sequence 61
1) L-Glutamine <=> Carbamoyl phosphate. 2 ATP + L-Glutamine + HCO3- + H2O <=> 2 ADP + Orthophosphate + L-Glutamate + Carbamoyl phosphate (R00575, EC 6.3.5.5). Catalysed by carbamoyl-phosphate synthase large subunit: carB (HT051_11700); carbamoyl-phosphate synthase small subunit: carA (HT051_11695).
2) Carbamoyl phosphate <=> N-Carbamoyl-L-aspartate. Carbamoyl phosphate + L-Aspartate <=> Orthophosphate + N-Carbamoyl-L-aspartate (R01397, EC 2.1.3.2). Catalysed by aspartate carbamoyltransferase catalytic subunit: HT051_08170.
3) N-Carbamoyl-L-aspartate <=> (S)-Dihydroorotate. (S)-Dihydroorotate + H2O <=> N-Carbamoyl-L-aspartate (R01993, EC 3.5.2.3). Catalysed by dihydroorotase: pyrC (HT051_08165), HT051_12945.
4) (S)-Dihydroorotate <=> Orotate. (S)-Dihydroorotate + Quinone <=> Orotate + Hydroquinone (R01868, EC 1.3.5.2). Catalysed by dihydroorotate dehydrogenase: HT051_14170.
5) Orotate + 5-Phospho-alpha-D-ribose 1-diphosphate <=> Orotidine 5'-phosphate. Orotidine 5'-phosphate + Diphosphate <=> Orotate + 5-Phospho-alpha-D-ribose 1-diphosphate (R01870, EC 2.4.2.10). Catalysed by orotate phosphoribosyltransferase: HT051_01035.
6) Orotidine 5'-phosphate <=> UMP. Orotidine 5'-phosphate <=> UMP + CO2 (R00965, EC 4.1.1.23). Catalysed by orotidine-5'-phosphate decarboxylase: pyrF (HT051_01070).

Reaction sequence 62
1) 5-Amino-6-(1-D-ribitylamino)uracil <=> 5-Amino-5-(4-hydroxybenzyl)-6-(D-ribitylimino)-5,6-dihydrouracil. 5-Amino-6-(1-D-ribitylamino)uracil + L-Tyrosine + S-Adenosyl-L-methionine <=> 5-Amino-5-(4-hydroxybenzyl)-6-(D-ribitylimino)-5,6-dihydrouracil + Iminoglycine + L-Methionine + 5'-Deoxyadenosine (R12161, EC 2.5.1.147). Catalysed by FO synthase: cofH (HT051_05445), cofH (HT051_12625).
2) 5-Amino-5-(4-hydroxybenzyl)-6-(D-ribitylimino)-5,6-dihydrouracil <=> 7,8-Didemethyl-8-hydroxy-5-deazariboflavin. 5-Amino-5-(4-hydroxybenzyl)-6-(D-ribitylimino)-5,6-dihydrouracil + S-Adenosyl-L-methionine <=> 7,8-Didemethyl-8-hydroxy-5-deazariboflavin + Ammonia + L-Methionine + 5'-Deoxyadenosine (R12162, EC 4.3.1.32). Catalysed by FO synthase: cofH.
3) New starting compound: (2S)-2-Phospholactate <=> (2S)-Lactyl-2-diphospho-5'-guanosine. (2S)-2-Phospholactate + GTP <=> (2S)-Lactyl-2-diphospho-5'-guanosine + Diphosphate (R09397, EC 2.7.7.68). Catalysed by 2-phospho-L-lactate/phosphoenolpyruvate guanylyltransferase: cofC (HT051_05465).
4) (2S)-Lactyl-2-diphospho-5'-guanosine + 7,8-Didemethyl-8-hydroxy-5-deazariboflavin <=> Coenzyme F420-0. 7,8-Didemethyl-8-hydroxy-5-deazariboflavin + (2S)-Lactyl-2-diphospho-5'-guanosine <=> Coenzyme F420-0 + GMP (R09398, EC 2.7.8.28). Catalysed by LPPG:FO 2-phospho-L-lactate transferase: HT051_05400, HT051_12620.
5) Coenzyme F420-0 <=> Coenzyme F420-1. Coenzyme F420-0 + GTP + L-Glutamate <=> Coenzyme F420-1 + GDP + Orthophosphate (R09399, EC 6.3.2.31). Catalysed by coenzyme F420-0:L-glutamate ligase / coenzyme F420-1:gamma-L-glutamate ligase: cofE (HT051_05470).
6) Coenzyme F420-1 <=> Coenzyme F420. Coenzyme F420-1 + GTP + L-Glutamate <=> Coenzyme F420 + GDP + Orthophosphate (R09400, EC 6.3.2.34). Catalysed by coenzyme F420-0:L-glutamate ligase / coenzyme F420-1:gamma-L-glutamate ligase: cofE.

Reaction sequence 63
1) UDP <=> dUDP. Reaction R02018 (HT051_10415), as in step 7 of reaction sequence 58.
2) dUDP <=> dUTP. Reaction R02331 (ndk), as in step 8 of reaction sequence 58.
3) dUTP <=> dUMP. dUTP + H2O <=> dUMP + Diphosphate (R02100, EC 3.6.1.23). Catalysed by dUTP diphosphatase: dut (HT051_14985).
4) dUMP <=> dTMP. dUMP + 5,10-Methylenetetrahydrofolate <=> Dihydrofolate + dTMP (R02101, EC 2.1.1.45). Catalysed by thymidylate synthase: HT051_11250.
5) dTMP <=> dTDP. ATP + dTMP <=> ADP + dTDP (R02094, EC 2.7.4.9). Catalysed by dTMP kinase: HT051_08280.
6) dTDP <=> dTTP. ATP + dTDP <=> ADP + dTTP (R02093, EC 2.7.4.6). Catalysed by nucleoside-diphosphate kinase: ndk.

Reaction sequence 64 (genes listed for only part of it)
1) Sulfur-carrier protein <=> Adenylyl-[sulfur-carrier protein]. Reaction R07459. No gene is listed for this step.
2) Adenylyl-[sulfur-carrier protein] <=> Thiocarboxy-[sulfur-carrier protein]. Reaction R07461. No gene is listed for this step.
3) New starting compound: Glycine <=> Iminoglycine. Glycine + Oxygen <=> Iminoglycine + Hydrogen peroxide (R07463, EC 1.4.3.19). Catalysed by glycine oxidase: HT051_04310.
4) 1-Deoxy-D-xylulose 5-phosphate + Iminoglycine + Thiocarboxy-[sulfur-carrier protein] <=> 2-[(2R,5Z)-2-Carboxy-4-methylthiazol-5(2H)-ylidene]ethyl phosphate. 1-Deoxy-D-xylulose 5-phosphate + Iminoglycine + Thiocarboxy-[sulfur-carrier protein] <=> 2-[(2R,5Z)-2-Carboxy-4-methylthiazol-5(2H)-ylidene]ethyl phosphate + Sulfur-carrier protein + 2 H2O (R10247, EC 2.8.1.10). Catalysed by thiazole synthase: HT051_04300.
5) 2-[(2R,5Z)-2-Carboxy-4-methylthiazol-5(2H)-ylidene]ethyl phosphate <=> 2-(2-Carboxy-4-methylthiazol-5-yl)ethyl phosphate. Reaction R09977. No gene is listed for this step.
6) New starting compound: Aminoimidazole ribotide <=> 4-Amino-2-methyl-5-(phosphooxymethyl)pyrimidine. Aminoimidazole ribotide + S-Adenosyl-L-methionine <=> 4-Amino-2-methyl-5-(phosphooxymethyl)pyrimidine + 5'-Deoxyadenosine + L-Methionine + Formate + CO (R03472, EC 4.1.99.17). Catalysed by phosphomethylpyrimidine synthase: thiC (HT051_05460).
7) 4-Amino-2-methyl-5-(phosphooxymethyl)pyrimidine <=> 4-Amino-5-hydroxymethyl-2-methylpyrimidine diphosphate. ATP + 4-Amino-2-methyl-5-(phosphooxymethyl)pyrimidine <=> ADP + 4-Amino-5-hydroxymethyl-2-methylpyrimidine diphosphate (R04509, EC 2.7.4.7). Catalysed by hydroxymethylpyrimidine/phosphomethylpyrimidine kinase: thiD (HT051_10805).
8) 4-Amino-5-hydroxymethyl-2-methylpyrimidine diphosphate + 2-(2-Carboxy-4-methylthiazol-5-yl)ethyl phosphate <=> Thiamin monophosphate. 4-Amino-5-hydroxymethyl-2-methylpyrimidine diphosphate + 2-(2-Carboxy-4-methylthiazol-5-yl)ethyl phosphate <=> Thiamin monophosphate + Diphosphate + CO2 (R10712, EC 2.5.1.3). Catalysed by thiamine-phosphate pyrophosphorylase: HT051_04295, HT051_04770.
9) Thiamin monophosphate <=> Thiamin diphosphate. ATP + Thiamin monophosphate <=> ADP + Thiamin diphosphate (R00617, EC 2.7.4.16). Catalysed by thiamine-monophosphate kinase: thiL (HT051_09135).

Reaction sequence 65 (genes listed for only part of it)
1) Chorismate <=> 4-Hydroxybenzoate. Reaction R01302. No gene is listed for this step.
2) 4-Hydroxybenzoate + all-trans-Polyprenyl diphosphate <=> 4-Hydroxy-3-polyprenylbenzoate. all-trans-Polyprenyl diphosphate + 4-Hydroxybenzoate <=> 4-Hydroxy-3-polyprenylbenzoate + Diphosphate (R05000, EC 2.5.1.39). Catalysed by 4-hydroxybenzoate polyprenyltransferase: HT051_13330.
3) 4-Hydroxy-3-polyprenylbenzoate <=> 2-Polyprenylphenol. Reaction R04985. No gene is listed for this step.
4) 2-Polyprenylphenol <=> 2-Polyprenyl-6-hydroxyphenol. Reaction R08768. No gene is listed for this step.
5) 2-Polyprenyl-6-hydroxyphenol <=> 2-Polyprenyl-6-methoxyphenol. 2-Polyprenyl-6-hydroxyphenol + S-Adenosyl-L-methionine <=> 2-Polyprenyl-6-methoxyphenol + S-Adenosyl-L-homocysteine (R08769, EC 2.1.1.222). Catalysed by 2-polyprenyl-6-hydroxyphenyl methylase / 3-demethylubiquinone-9 3-methyltransferase: ubiG (HT051_03485).
6) 2-Polyprenyl-6-methoxyphenol <=> 2-Methoxy-6-all-trans-polyprenyl-1,4-benzoquinol. 2-Polyprenyl-6-methoxyphenol + Oxygen <=> 2-Methoxy-6-all-trans-polyprenyl-1,4-benzoquinol + H2O (R12658, EC 1.14.13.-). Catalysed by 2-octaprenyl-6-methoxyphenol hydroxylase: HT051_01560, HT051_09500.
7) 2-Methoxy-6-all-trans-polyprenyl-1,4-benzoquinol <=> 5-Methoxy-2-methyl-3-(all-trans-polyprenyl)benzene-1,4-diol. S-Adenosyl-L-methionine + 2-Methoxy-6-all-trans-polyprenyl-1,4-benzoquinol <=> S-Adenosyl-L-homocysteine + 5-Methoxy-2-methyl-3-(all-trans-polyprenyl)benzene-1,4-diol (R09737, EC 2.1.1.201). Catalysed by demethylmenaquinone methyltransferase / 2-methoxy-6-polyprenyl-1,4-benzoquinol methylase: ubiE (HT051_15005).
8) 5-Methoxy-2-methyl-3-(all-trans-polyprenyl)benzene-1,4-diol <=> 3-Demethylubiquinol. Reaction R12067. No gene is listed for this step.
9) 3-Demethylubiquinol <=> Ubiquinol. S-Adenosyl-L-methionine + 3-Demethylubiquinol <=> S-Adenosyl-L-homocysteine + Ubiquinol (R12657, EC 2.1.1.64). Catalysed by 2-polyprenyl-6-hydroxyphenyl methylase / 3-demethylubiquinone-9 3-methyltransferase: ubiG.

Reaction sequence 66 (genes listed for only part of it)
1) D-Erythrose 4-phosphate <=> 4-Phospho-D-erythronate. Reaction R01825. No gene is listed for this step.
2) 4-Phospho-D-erythronate <=> 2-Oxo-3-hydroxy-4-phosphobutanoate. Reaction R04210. No gene is listed for this step.
3) 2-Oxo-3-hydroxy-4-phosphobutanoate <=> O-Phospho-4-hydroxy-L-threonine. O-Phospho-4-hydroxy-L-threonine + 2-Oxoglutarate <=> 2-Oxo-3-hydroxy-4-phosphobutanoate + L-Glutamate (R05085, EC 2.6.1.52). Catalysed by phosphoserine aminotransferase: HT051_04890.
4) O-Phospho-4-hydroxy-L-threonine <=> 2-Amino-3-oxo-4-phosphonooxybutyrate. O-Phospho-4-hydroxy-L-threonine + NAD+ <=> 2-Amino-3-oxo-4-phosphonooxybutyrate + NADH + H+ (R05681, EC 1.1.1.262). Catalysed by 4-hydroxythreonine-4-phosphate dehydrogenase: pdxA (HT051_08415).
5) 2-Amino-3-oxo-4-phosphonooxybutyrate <=> 3-Amino-2-oxopropyl phosphate. 2-Amino-3-oxo-4-phosphonooxybutyrate <=> 3-Amino-2-oxopropyl phosphate + CO2 (R07406, EC 1.1.1.262). Catalysed by 4-hydroxythreonine-4-phosphate dehydrogenase: pdxA.
6) 3-Amino-2-oxopropyl phosphate <=> Pyridoxine phosphate. 3-Amino-2-oxopropyl phosphate + 1-Deoxy-D-xylulose 5-phosphate <=> Pyridoxine phosphate + Orthophosphate + 2 H2O (R05838, EC 2.6.99.2). Catalysed by pyridoxine 5-phosphate synthase: HT051_09255.
7) Pyridoxine phosphate <=> Pyridoxal phosphate. Pyridoxine phosphate + Oxygen <=> Hydrogen peroxide + Pyridoxal phosphate (R00278, EC 1.4.3.5). Catalysed by pyridoxamine 5'-phosphate oxidase: pdxH (HT051_12835).

Reaction sequence 67
1) Sulfate <=> Adenylyl sulfate. ATP + Sulfate <=> Diphosphate + Adenylyl sulfate (R00529, EC 2.7.7.4). Catalysed by bifunctional enzyme CysN/CysC: cysN (HT051_06905); sulfate adenylyltransferase subunit 1: HT051_14080; sulfate adenylyltransferase subunit 2: cysD (HT051_06900), cysD (HT051_14085).
2) Adenylyl sulfate <=> 3'-Phosphoadenylyl sulfate. ATP + Adenylyl sulfate <=> ADP + 3'-Phosphoadenylyl sulfate (R00509, EC 2.7.1.25). Catalysed by bifunctional enzyme CysN/CysC: cysN.
3) 3'-Phosphoadenylyl sulfate <=> Sulfite. Thioredoxin + 3'-Phosphoadenylyl sulfate <=> Thioredoxin disulfide + Sulfite + Adenosine 3',5'-bisphosphate (R02021, EC 1.8.4.8). Catalysed by phosphoadenosine phosphosulfate reductase: HT051_14090.
4) Sulfite <=> Hydrogen sulfide. Hydrogen sulfide + 3 NADP+ + 3 H2O <=> Sulfite + 3 NADPH + 3 H+ (R00858, EC 1.8.1.2). Catalysed by sulfite reductase (NADPH) hemoprotein beta-component: HT051_14100.

Reaction sequence 68 (genes listed for only part of it)
1) D-Glucose 1-phosphate <=> ADP-glucose. Reaction R00948. No gene is listed for this step.
2) ADP-glucose <=> Amylose. Reaction R02421. No gene is listed for this step.
3) Amylose <=> Starch (R02110, EC 2.4.1.18). Catalysed by 1,4-alpha-glucan branching enzyme: glgB (HT051_05710).
4) Starch <=> Maltodextrin. Starch + n H2O <=> (n+1) Maltodextrin (R11261, EC 3.2.1.68). Catalysed by isoamylase: glgX (HT051_05705).
5) Maltodextrin <=> 1-alpha-D-[(1->4)-alpha-D-Glucosyl](n-1)-alpha-D-glucopyranoside (R01824, EC 5.4.99.15). Catalysed by (1->4)-alpha-D-glucan 1-alpha-D-glucosylmutase: treY (HT051_05690).
6) 1-alpha-D-[(1->4)-alpha-D-Glucosyl](n-1)-alpha-D-glucopyranoside <=> alpha,alpha-Trehalose. 1-alpha-D-[(1->4)-alpha-D-Glucosyl](n-1)-alpha-D-glucopyranoside + H2O <=> alpha,alpha-Trehalose + Maltodextrin (R11256, EC 3.2.1.141). Catalysed by maltooligosyltrehalose trehalohydrolase: treZ (HT051_05700).

Reaction sequence 69 (genes listed for only part of it)
1) AMP <=> IMP. Reaction R00181. No gene is listed for this step.
2) IMP <=> Inosine. IMP + H2O <=> Inosine + Orthophosphate (R01126, EC 3.1.3.5). Catalysed by 5'/3'-nucleotidase: surE (HT051_09895).
3) From the substrate of step 1: AMP <=> Adenosine. AMP + H2O <=> Adenosine + Orthophosphate (R00183, EC 3.1.3.5). Catalysed by 5'/3'-nucleotidase: surE.
4) Adenosine <=> Inosine. Adenosine + H2O <=> Inosine + Ammonia (R01560, EC 3.5.4.4). Catalysed by purine-nucleoside/S-methyl-5'-thioadenosine phosphorylase / adenosine deaminase: pgeF (HT051_05960).
5) Inosine <=> Hypoxanthine. Inosine + Orthophosphate <=> Hypoxanthine + alpha-D-Ribose 1-phosphate (R01863, EC 2.4.2.1). Catalysed by purine-nucleoside/S-methyl-5'-thioadenosine phosphorylase / adenosine deaminase: pgeF.
6) Hypoxanthine <=> Xanthine. Reaction R01768 or R01769. No gene is listed for this step.
7) Xanthine <=> Urate. Reaction R02103 or R02107. No gene is listed for this step.

Reaction sequence 70 (genes listed for only part of it)
1) L-Glutamate <=> 4-Aminobutanoate. Reaction R00261. No gene is listed for this step.
2) 4-Aminobutanoate <=> Succinate semialdehyde. 4-Aminobutanoate + Pyruvate <=> Succinate semialdehyde + L-Alanine (R10178, EC 2.6.1.96). Catalysed by 4-aminobutyrate---pyruvate transaminase: HT051_12825.
3) Succinate semialdehyde <=> Succinate. Succinate semialdehyde + NAD+ + H2O <=> Succinate + NADH + H+ (R00713, EC 1.2.1.16). Catalysed by succinate-semialdehyde dehydrogenase / glutarate-semialdehyde dehydrogenase: HT051_00185, HT051_02900, HT051_06795, HT051_11935. Alternatively: Succinate semialdehyde + NADP+ + H2O <=> Succinate + NADPH + H+ (R00714, EC 1.2.1.16, 1.2.1.79). Catalysed by succinate-semialdehyde dehydrogenase / glutarate-semialdehyde dehydrogenase: HT051_00185, HT051_02900, HT051_06795, HT051_11935.

Reaction sequence 71 (genes listed for only part of it)
1) D-Ribulose 5-phosphate <=> D-Arabinose 5-phosphate. D-Arabinose 5-phosphate <=> D-Ribulose 5-phosphate (R01530, EC 5.3.1.13). Catalysed by arabinose-5-phosphate isomerase: HT051_04390.
2) D-Arabinose 5-phosphate <=> 3-Deoxy-D-manno-octulosonate 8-phosphate. 3-Deoxy-D-manno-octulosonate 8-phosphate + Orthophosphate <=> Phosphoenolpyruvate + D-Arabinose 5-phosphate + H2O (R03254, EC 2.5.1.55). Catalysed by 2-dehydro-3-deoxyphosphooctonate aldolase (KDO 8-P synthase): kdsA (HT051_08585).
3) 3-Deoxy-D-manno-octulosonate 8-phosphate <=> 3-Deoxy-D-manno-octulosonate. Reaction R03350. No gene is listed for this step.
4) 3-Deoxy-D-manno-octulosonate <=> CMP-3-deoxy-D-manno-octulosonate. CTP + 3-Deoxy-D-manno-octulosonate <=> Diphosphate + CMP-3-deoxy-D-manno-octulosonate (R03351, EC 2.7.7.38). Catalysed by 3-deoxy-manno-octulosonate cytidylyltransferase (CMP-KDO synthetase): HT051_14685.

Reaction sequence 72 (genes listed for only part of it)
1) Pyruvate <=> (R)-2-Methylmalate. Reaction R07399. No gene is listed for this step.
2) (R)-2-Methylmalate <=> 2-Methylmaleate. (R)-2-Methylmalate <=> 2-Methylmaleate + H2O (R03896, EC 4.2.1.35). Catalysed by 3-isopropylmalate/(R)-2-methylmalate dehydratase large subunit: leuC; 3-isopropylmalate/(R)-2-methylmalate dehydratase small subunit: leuD.
3) 2-Methylmaleate <=> D-erythro-3-Methylmalate. 2-Methylmaleate + H2O <=> D-erythro-3-Methylmalate (R03898, EC 4.2.1.35). Catalysed by 3-isopropylmalate/(R)-2-methylmalate dehydratase large subunit: leuC; 3-isopropylmalate/(R)-2-methylmalate dehydratase small subunit: leuD.
4) D-erythro-3-Methylmalate <=> 2-Oxobutanoate. 2-Oxobutanoate + CO2 + NADH + H+ <=> D-erythro-3-Methylmalate + NAD+ (R00994, EC 1.1.1.85). Catalysed by 3-isopropylmalate dehydrogenase: leuB.

Reaction sequence 73 (genes listed for only part of it)
1) Glycine + Lipoylprotein <=> [Protein]-S8-aminomethyldihydrolipoyllysine + CO2. Reaction R03425. No gene is listed for this step.
2) [Protein]-S8-aminomethyldihydrolipoyllysine + Tetrahydrofolate <=> Dihydrolipoylprotein + 5,10-Methylenetetrahydrofolate + Ammonia (R04125, EC 2.1.2.10). Catalysed by glycine cleavage system T protein (aminomethyltransferase): HT051_12805.
3) Dihydrolipoylprotein <=> Lipoylprotein. Dihydrolipoylprotein + NAD+ <=> Lipoylprotein + NADH + H+ (R03815, EC 1.8.1.4). Catalysed by dihydrolipoyl dehydrogenase: HT051_02240, lpdA.
4) From the substrate of step 2: Glycine + Tetrahydrofolate <=> Ammonia + 5,10-Methylenetetrahydrofolate. Glycine + Tetrahydrofolate + NAD+ <=> 5,10-Methylenetetrahydrofolate + Ammonia + CO2 + NADH + H+ (R01221, EC 1.4.1.27). Catalysed by dihydrolipoyl dehydrogenase: HT051_02240, lpdA; glycine cleavage system T protein (aminomethyltransferase): HT051_12805.

Reaction sequence 74 (genes listed for only part of it)
1) D-Glyceraldehyde 3-phosphate <=> (5-Formylfuran-3-yl)methyl phosphate. (5-Formylfuran-3-yl)methyl phosphate + Orthophosphate + 2 H2O <=> 2 D-Glyceraldehyde 3-phosphate (R10935, EC 4.2.3.153). Catalysed by (5-formylfuran-3-yl)methyl phosphate synthase: HT051_10230.
2) (5-Formylfuran-3-yl)methyl phosphate <=> [5-(Aminomethyl)furan-3-yl]methyl phosphate. Reaction R11038. No gene is listed for this step.
3) [5-(Aminomethyl)furan-3-yl]methyl phosphate <=> [5-(Aminomethyl)furan-3-yl]methyl diphosphate. [5-(Aminomethyl)furan-3-yl]methyl phosphate + ATP <=> [5-(Aminomethyl)furan-3-yl]methyl diphosphate + ADP (R11039, EC 2.7.4.31). Catalysed by 5-(aminomethyl)-3-furanmethanol phosphate kinase: HT051_10220.
4) New starting compound: L-Tyrosine <=> Tyramine. Reaction R00736. No gene is listed for this step.
5) Tyramine <=> gamma-Glutamyltyramine. Reaction R10902. No gene is listed for this step.
6) [5-(Aminomethyl)furan-3-yl]methyl diphosphate + gamma-Glutamyltyramine <=> (4-{4-[2-(gamma-L-Glutamylamino)ethyl]phenoxymethyl}furan-2-yl)methanamine. [5-(Aminomethyl)furan-3-yl]methyl diphosphate + gamma-Glutamyltyramine <=> (4-{4-[2-(gamma-L-Glutamylamino)ethyl]phenoxymethyl}furan-2-yl)methanamine + Diphosphate (R11040, EC 2.5.1.131). Catalysed by (4-(4-[2-(gamma-L-glutamylamino)ethyl]phenoxymethyl)furan-2-yl)methanamine synthase: HT051_10205.

Reaction sequence 75 (genes listed for only part of it)
1) 5-(2-Hydroxyethyl)-4-methylthiazole <=> 4-Methyl-5-(2-phosphooxyethyl)thiazole. Reaction R04448. No gene is listed for this step.
2) New starting compound: 4-Amino-5-hydroxymethyl-2-methylpyrimidine <=> 4-Amino-2-methyl-5-(phosphooxymethyl)pyrimidine. ATP + 4-Amino-5-hydroxymethyl-2-methylpyrimidine <=> ADP + 4-Amino-2-methyl-5-(phosphooxymethyl)pyrimidine (R03471, EC 2.7.1.49). Catalysed by hydroxymethylpyrimidine/phosphomethylpyrimidine kinase: thiD.
3) 4-Amino-2-methyl-5-(phosphooxymethyl)pyrimidine <=> 4-Amino-5-hydroxymethyl-2-methylpyrimidine diphosphate. Reaction R04509 (thiD), as in step 7 of reaction sequence 64.
4) 4-Amino-5-hydroxymethyl-2-methylpyrimidine diphosphate + 4-Methyl-5-(2-phosphooxyethyl)thiazole <=> Thiamin monophosphate. 4-Amino-5-hydroxymethyl-2-methylpyrimidine diphosphate + 4-Methyl-5-(2-phosphooxyethyl)thiazole <=> Diphosphate + Thiamin monophosphate (R03223, EC 2.5.1.3). Catalysed by thiamine-phosphate pyrophosphorylase: HT051_04295, HT051_04770.

Reaction sequence 76 (genes listed for only part of it)
1) 1,6-Anhydro-N-acetyl-beta-muramate <=> N-Acetylmuramic acid 6-phosphate. ATP + 1,6-Anhydro-N-acetyl-beta-muramate + H2O <=> ADP + N-Acetylmuramic acid 6-phosphate (R12755, EC 2.7.1.170). Catalysed by anhydro-N-acetylmuramic acid kinase: HT051_10325.
2) N-Acetylmuramic acid 6-phosphate <=> N-Acetylmuramate. Reaction R11785. No gene is listed for this step.
3) N-Acetylmuramate <=> N-Acetylmuramic acid alpha-1-phosphate. N-Acetylmuramate + ATP <=> N-Acetylmuramic acid alpha-1-phosphate + ADP (R11024, EC 2.7.1.221). Catalysed by N-acetylmuramate 1-kinase: tsaE (HT051_00430).

This pathway is Metabolic pathways - Methyloligella sp. GL2.
KEGG pathway metg01100
